Reactions with no subsystem in an organism or community that the file does not name
Subsystem of SRR9220096.asm1 (Gibbons-Lab/2021_microbiome_course_data), a genome-scale metabolic model of an organism or community that the file does not name. It holds 25 reactions and 17 genes.

- Nicotinamide adenine dinucleotide - reduced + Phenylacetaldehyde <=> Nicotinamide adenine dinucleotide + Phenylethyl alcohol in the cytosol. Aryl alcohol dehydrogenase, no gene assigned.
- 3'-Phosphoadenylylselenate + Reduced thioredoxin => 2 H+ + Adenosine 3',5'-bisphosphate + Selenite + Oxidized thioredoxin in the cytosol. Phosphoadenylyl selenate reductase  thioredoxin, encoded by k141_72_77.
- 5-amino-1-(5-phospho-D-ribosyl)imidazole + S-Adenosyl-L-methionine => 4-Amino-2-methyl-5-phosphomethylpyrimidine + Carbon monoxide + 5'-Deoxyadenosine + Formate + H+ + L-Methionine in the cytosol. Phosphomethylpyrimidine synthase, encoded by k141_21_33.
- 4-Amino-2-methyl-5-phosphomethylpyrimidine + ATP => 2-Methyl-4-amino-5-hydroxymethylpyrimidine diphosphate + ADP + H+ in the cytosol. 4-amino-5-hydroxymethyl-2-methylpyrimidine 5-phosphotransferase (ATP), no gene assigned.
- 0.000223 10-Formyltetrahydrofolate + 0.513689 L-Alanine + 0.000223 S-Adenosyl-L-methionine + 0.295792 L-Arginine + 0.241055 L-Asparagine + 0.241055 L-Aspartate + 54.1248 ATP + 0.005205 Calcium + 0.005205 Chloride + 0.000576 Coenzyme A + 0.0001 Co2+ + 0.133508 CTP + 0.000709 Copper + 0.09158 L-Cysteine + 0.026166 DATP + 0.027017 DCTP + 0.027017 DGTP + 0.026166 DTTP + 0.000223 Flavin adenine dinucleotide oxidized + 0.006715 Fe2+ + 0.007808 Iron (Fe3+) + 0.26316 L-Glutamine + 0.26316 L-Glutamate + 0.612638 Glycine + 0.215096 GTP + 48.6015 H2O + 0.094738 L-Histidine + 0.290529 L-Isoleucine + 0.195193 Potassium + 0.450531 L-Leucine + 0.343161 L-Lysine + 0.153686 L-Methionine + 0.008675 Magnesium + 0.000223 5,10-Methylenetetrahydrofolate + 0.000691 Manganese + 0.0001 Menaquinol 8 + 0.001831 Nicotinamide adenine dinucleotide + 0.000447 Nicotinamide adenine dinucleotide phosphate + 0.185265 L-Phenylalanine + 0.221055 L-Proline + 0.000223 Pyridoxal 5'-phosphate + 0.000223 Riboflavin C17H20N4O6 + 0.215792 L-Serine + 0.004338 Sulfate + 0.000223 5,6,7,8-Tetrahydrofolate + 0.000223 Thiamine diphosphate + 0.253687 L-Threonine + 0.056843 L-Tryptophan + 0.137896 L-Tyrosine + 0.1 Undecaprenyl-diphospho-N-acetylmuramoyl-(N-acetylglucosamine)-L-ala-D-glu-meso-2,6-diaminopimeloyl-D-ala-D-ala + 0.144104 UTP + 0.423162 L-Valine + 0.000341 Zinc => 53.95 ADP + 53.95 H+ + 53.9457 Phosphate + 0.773903 Diphosphate in the cytosol. Biomass reaction, no gene assigned.
- Ethanol + Pyrroloquinoline-quinone => Acetaldehyde + Reduced pyrroloquinoline-quinone in the periplasm. Alcohol dehydrogenase  forward rxn  ethanol   acetaldehyde, no gene assigned.
- L-Arginine + H2O => L-Citrulline + H+ + Ammonia in the cytosol. Arginine deiminase, encoded by k141_56_1.
- L-Aspartate + H2O + O2 => Hydrogen peroxide + H+ + Ammonia + Oxaloacetate in the cytosol. L-aspartate oxidase (deaminating; oxaloacetate), encoded by k141_72_72.
- ATP + CO2 + Ammonia => ADP + Carbamoyl phosphate + H+ in the cytosol. Carbamate kinase, encoded by k141_72_36.
- ATP + Ammonia + UTP => ADP + CTP + H+ + Phosphate in the cytosol. CTP synthase (NH3), encoded by k141_53_6.
- L-Cysteine + H+ + Nicotinamide adenine dinucleotide phosphate - reduced => L-Alanine + Hydrogen sulfide + Nicotinamide adenine dinucleotide phosphate in the cytosol. Cysteine lyase (nadph), encoded by k141_21_3.
- 1,4-Dihydroxy-2-naphthoate + Nicotinamide adenine dinucleotide + All-trans-Octaprenyl diphosphate => 2-Demethylmenaquinone 8 + CO2 + Nicotinamide adenine dinucleotide - reduced + Diphosphate in the cytosol. 1 4 dihydroxy 2 naphthoate octaprenyltransferase, no gene assigned.
- N2-Formyl-N1-(5-phospho-D-ribosyl)glycinamide + 2 H+ + 5,6,7,8-Tetrahydrofolate => N1-(5-Phospho-D-ribosyl)glycinamide + H2O + 5,10-Methenyltetrahydrofolate in the cytosol. FGFT, encoded by k141_7_11.
- Fumarate + H+ + Nicotinamide adenine dinucleotide - reduced => Nicotinamide adenine dinucleotide + Succinate in the cytosol. Fumarate reductase NADH, encoded by k141_24_34.
- ATP + L-Glutamate + Ammonia => ADP + L-Glutamine + Phosphate in the cytosol. Glutamine synthetase, encoded by k141_33_7.
- ATP + L-Glutamate + TRNA (Glu) => AMP + L-Glutamyl-tRNA(Glu) + Diphosphate in the cytosol. Glutamyl tRNA synthetase, encoded by k141_43_18.
- L-Histidinol + Nicotinamide adenine dinucleotide => 2 H+ + L-Histidinal + Nicotinamide adenine dinucleotide - reduced in the cytosol. Histidinol dehydrogenase, encoded by k141_35_51.
- H2O + L-Histidinal + Nicotinamide adenine dinucleotide => H+ + L-Histidine + Nicotinamide adenine dinucleotide - reduced in the cytosol. Histidinal dehydrogenase, encoded by k141_35_51.
- 2-C-methyl-D-erythritol 2,4-cyclodiphosphate + 2 Reduced ferredoxin + H+ => 2 Oxidized ferredoxin + 1-hydroxy-2-methyl-2-(E)-butenyl 4-diphosphate + H2O in the cytosol. 2C-methyl-D-erythritol 2,4 cyclodiphosphate dehydratase (FRDX), encoded by k141_54_7.
- Hydrogen peroxide + H+ + Nicotinamide adenine dinucleotide - reduced => 2 H2O + Nicotinamide adenine dinucleotide in the cytosol. NADH peroxidase (EC 1.11.1.1), encoded by k141_15_19 or k141_2_51.
- H+ + Nicotinamide adenine dinucleotide - reduced + O2 => Hydrogen peroxide + Nicotinamide adenine dinucleotide in the cytosol. NADH oxidase (EC 1.6.3.1, 1.6.3.3), encoded by k141_15_18 and k141_15_19.
- 2-(alpha-Hydroxyethyl)thiamine diphosphate <=> Acetaldehyde + Thiamine diphosphate in the cytosol. PDC, no gene assigned.
- O2 + L-Phenylalanine => CO2 + H2O + 2 Phenylacetamide in the cytosol. L-phenylalanine oxidoreductase (decarboxylating), no gene assigned.
- H2O + 2 Phenylacetamide => H+ + Ammonia + Phenylacetic acid in the cytosol. Amidase, encoded by k141_62_25.
- Chorismate + Ammonia => Anthranilate + H2O + Pyruvate in the cytosol. Anthranilate synthase (NH3), no gene assigned.

Genes: k141_72_77, k141_21_33, k141_62_25, k141_56_1, k141_72_72, k141_72_36, k141_53_6, k141_21_3, k141_7_11, k141_24_34, k141_33_7, k141_43_18, k141_35_51, k141_54_7, k141_15_19, k141_2_51, k141_15_18